Alternate Carbon Metabolism in Komagataella phaffii GS115
Subsystem of P. pastoris model iMT1026 v3 (27410/group-assignment-2021-group-8-malonic-acid-in-k-phaffii), a genome-scale metabolic model of Komagataella phaffii GS115. It holds 6 reactions and 4 genes.

1. L-sorbitol dehydrogenase (L-sorbose-producing) (SBTD_L), EC 1.1.1.14
   NAD+ + L-Sorbitol → H+ + NADH + L-Sorbose  (cytosol)
   Genes: PAS_chr1-1_0490

2. D-sorbitol reductase (SBTR), EC 1.1.1.21
   H+ + D-Glucose + NADPH → NADP + D-Sorbitol  (cytosol)
   Genes: PAS_chr3_0744

3. D-sorbitol dehydrogenase (D-fructose producing) (SBTD_D2), EC 1.1.1.14
   NAD+ + D-Sorbitol → H+ + NADH + D-Fructose  (cytosol)
   Genes: PAS_chr1-1_0490

4. hydroxyacylglutathione hydrolase, mitochondrial (GLYOXm), EC 3.1.2.6
   H2O + (R)-S-Lactoylglutathione → H+ + Reduced glutathione + D-Lactate  (mitochondria)
   Genes: PAS_chr3_0783

5. (R,R)-butanediol dehydrogenase (BTDD_RR), EC 1.1.1.4
   NAD+ + BDOH ⇌ H+ + NADH + (R)-Acetoin  (cytosol)
   Genes: PAS_chr1-1_0490

6. Acetaldehyde condensation (ACALDCD)
   2 Acetaldehyde → (R)-Acetoin  (cytosol)
   Genes: PAS_chr3_0188

Genes: PAS_chr1-1_0490, PAS_chr3_0744, PAS_chr3_0783, PAS_chr3_0188